Pathway: Biosynthesis of cofactors - Frondihabitans sp. PAMC 28766
KEGG pathway frp01240
Organism: Frondihabitans sp. PAMC 28766 (Prokaryotes > Bacteria > Actinomycetota > Frondihabitans)
Derived from the reference map by orthology, which does not show that the pathway is active here.
Class: Pathway map

NAD biosynthesis, aspartate => quinolinate => NAD (module M00115, complete in this genome):
(1) L-Aspartate => Iminoaspartate. L-Aspartate + Oxygen <=> Iminoaspartate + Hydrogen peroxide (R00481, EC 1.4.3.16). Catalysed by L-aspartate oxidase: AX769_20140.
(2) Iminoaspartate => Quinolinate. Quinolinate + 2 H2O + Orthophosphate <=> Iminoaspartate + Glycerone phosphate (R04292, EC 2.5.1.72). Catalysed by quinolinate synthase: AX769_20145.
(3) Quinolinate => Nicotinate D-ribonucleotide. Nicotinate D-ribonucleotide + Diphosphate + CO2 <=> Quinolinate + 5-Phospho-alpha-D-ribose 1-diphosphate (R03348, EC 2.4.2.19). Catalysed by nicotinate-nucleotide pyrophosphorylase (carboxylating): AX769_20135.
(4) Nicotinate D-ribonucleotide => Deamino-NAD+. ATP + Nicotinate D-ribonucleotide <=> Diphosphate + Deamino-NAD+ (R03005, EC 2.7.7.18). Catalysed by nicotinate-nucleotide adenylyltransferase: AX769_10235.
(5) Deamino-NAD+ => NAD+. ATP + Deamino-NAD+ + Ammonia <=> AMP + Diphosphate + NAD+ (R00189, EC 6.3.1.5). Catalysed by NAD+ synthase: AX769_15765. Alternatively: ATP + Deamino-NAD+ + L-Glutamine + H2O <=> AMP + Diphosphate + NAD+ + L-Glutamate (R00257, EC 6.3.5.1). Catalysed by NAD+ synthase (glutamine-hydrolysing): AX769_13475.

Pyrimidine ribonucleotide biosynthesis, UMP => UDP/UTP,CDP/CTP (module M00052, complete in this genome):
(1) UMP <=> UDP. ATP + UMP <=> ADP + UDP (R00158, EC 2.7.4.22). Catalysed by uridylate kinase: pyrH (AX769_15315).
(2) UDP <=> UTP. ATP + UDP <=> ADP + UTP (R00156, EC 2.7.4.6). Catalysed by nucleoside-diphosphate kinase: AX769_10170.
(3) UTP => CTP. ATP + UTP + Ammonia <=> ADP + Orthophosphate + CTP (R00571, EC 6.3.4.2). Catalysed by CTP synthase: AX769_11090. Alternatively: ATP + UTP + L-Glutamine + H2O <=> ADP + Orthophosphate + CTP + L-Glutamate (R00573, EC 6.3.4.2). Catalysed by CTP synthase: AX769_11090.
(4) CTP <=> CDP. ATP + CDP <=> ADP + CTP (R00570, EC 2.7.4.6). Catalysed by nucleoside-diphosphate kinase: AX769_10170.

Coenzyme A biosynthesis, pantothenate => CoA (module M00120, complete in this genome):
(1) Pantothenate => D-4'-Phosphopantothenate. ATP + Pantothenate <=> ADP + D-4'-Phosphopantothenate (R03018, EC 2.7.1.33). Catalysed by type I pantothenate kinase: AX769_06205.
(2) D-4'-Phosphopantothenate => (R)-4'-Phosphopantothenoyl-L-cysteine. CTP + D-4'-Phosphopantothenate + L-Cysteine <=> CMP + Diphosphate + (R)-4'-Phosphopantothenoyl-L-cysteine (R04231, EC 6.3.2.5). Catalysed by phosphopantothenoylcysteine decarboxylase / phosphopantothenate---cysteine ligase: AX769_20330.
(3) (R)-4'-Phosphopantothenoyl-L-cysteine => Pantetheine 4'-phosphate. (R)-4'-Phosphopantothenoyl-L-cysteine <=> Pantetheine 4'-phosphate + CO2 (R03269, EC 4.1.1.36). Catalysed by phosphopantothenoylcysteine decarboxylase / phosphopantothenate---cysteine ligase: AX769_20330.
(4) Pantetheine 4'-phosphate => Dephospho-CoA. ATP + Pantetheine 4'-phosphate <=> Diphosphate + Dephospho-CoA (R03035, EC 2.7.7.3). Catalysed by pantetheine-phosphate adenylyltransferase: AX769_15530.
(5) Dephospho-CoA => CoA. ATP + Dephospho-CoA <=> ADP + CoA (R00130, EC 2.7.1.24). Catalysed by dephospho-CoA kinase: AX769_12815.

Riboflavin biosynthesis, plants and bacteria, GTP => riboflavin/FMN/FAD (module M00125, partly present):
(1) GTP => 2,5-Diamino-6-(5-phospho-D-ribosylamino)pyrimidin-4(3H)-one. GTP + 4 H2O <=> Formate + 2,5-Diamino-6-(5-phospho-D-ribosylamino)pyrimidin-4(3H)-one + 2 Orthophosphate (R00425, EC 3.5.4.25). Catalysed by 3,4-dihydroxy 2-butanone 4-phosphate synthase / GTP cyclohydrolase II: AX769_18425.
(2) 2,5-Diamino-6-(5-phospho-D-ribosylamino)pyrimidin-4(3H)-one => 5-Amino-6-(5'-phosphoribosylamino)uracil. 2,5-Diamino-6-(5-phospho-D-ribosylamino)pyrimidin-4(3H)-one + H2O <=> 5-Amino-6-(5'-phosphoribosylamino)uracil + Ammonia (R03459, EC 3.5.4.26). Catalysed by diaminohydroxyphosphoribosylaminopyrimidine deaminase / 5-amino-6-(5-phosphoribosylamino)uracil reductase: AX769_18420.
(3) 5-Amino-6-(5'-phosphoribosylamino)uracil => 5-Amino-6-(5'-phospho-D-ribitylamino)uracil. 5-Amino-6-(5'-phospho-D-ribitylamino)uracil + NADP+ <=> 5-Amino-6-(5'-phosphoribosylamino)uracil + NADPH + H+ (R03458, EC 1.1.1.193). Catalysed by diaminohydroxyphosphoribosylaminopyrimidine deaminase / 5-amino-6-(5-phosphoribosylamino)uracil reductase: AX769_18420.
(4) 5-Amino-6-(5'-phospho-D-ribitylamino)uracil => 5-Amino-6-(1-D-ribitylamino)uracil. 5-Amino-6-(5'-phospho-D-ribitylamino)uracil + H2O <=> 5-Amino-6-(1-D-ribitylamino)uracil + Orthophosphate (R07280, EC 3.1.3.104). Catalysed by 5-amino-6-(5-phospho-D-ribitylamino)uracil phosphatase: AX769_01535.
(5) New starting compound: D-Ribulose 5-phosphate => L-3,4-Dihydroxybutan-2-one 4-phosphate. D-Ribulose 5-phosphate <=> L-3,4-Dihydroxybutan-2-one 4-phosphate + Formate (R07281, EC 4.1.99.12). Catalysed by 3,4-dihydroxy 2-butanone 4-phosphate synthase / GTP cyclohydrolase II: AX769_18425.
(6) 5-Amino-6-(1-D-ribitylamino)uracil + L-3,4-Dihydroxybutan-2-one 4-phosphate => 6,7-Dimethyl-8-(D-ribityl)lumazine. 5-Amino-6-(1-D-ribitylamino)uracil + L-3,4-Dihydroxybutan-2-one 4-phosphate <=> 6,7-Dimethyl-8-(D-ribityl)lumazine + 2 H2O + Orthophosphate (R04457, EC 2.5.1.78). Catalysed by 6,7-dimethyl-8-ribityllumazine synthase: AX769_19350.
(7) 6,7-Dimethyl-8-(D-ribityl)lumazine => Riboflavin. 2 6,7-Dimethyl-8-(D-ribityl)lumazine <=> Riboflavin + 5-Amino-6-(1-D-ribitylamino)uracil (R00066, EC 2.5.1.9). Catalysed by riboflavin synthase: AX769_19360.
(8) Riboflavin => FMN. ATP + Riboflavin <=> ADP + FMN (R00549, EC 2.7.1.26). Catalysed by riboflavin kinase / FMN adenylyltransferase: AX769_14455.
(9) FMN => FAD. ATP + FMN <=> Diphosphate + FAD (R00161, EC 2.7.7.2). Catalysed by riboflavin kinase / FMN adenylyltransferase: AX769_14455.

Heme biosynthesis, plants and bacteria, glutamate => heme (module M00121, partly present):
(1) L-Glutamate => L-Glutamyl-tRNA(Glu). tRNA(Glu) + L-Glutamate + ATP <=> L-Glutamyl-tRNA(Glu) + Diphosphate + AMP (R05578, EC 6.1.1.17). Catalysed by glutamyl-tRNA synthetase: AX769_06980.
(2) L-Glutamyl-tRNA(Glu) => (S)-4-Amino-5-oxopentanoate. Reaction R04109. No gene is listed for this step.
(3) (S)-4-Amino-5-oxopentanoate => 5-Aminolevulinate. 5-Aminolevulinate <=> (S)-4-Amino-5-oxopentanoate (R02272, EC 5.4.3.8). Catalysed by glutamate-1-semialdehyde 2,1-aminomutase: AX769_04655.
(4) 5-Aminolevulinate => Porphobilinogen. 2 5-Aminolevulinate <=> Porphobilinogen + 2 H2O (R00036, EC 4.2.1.24). Catalysed by porphobilinogen synthase: AX769_04650.
(5) Porphobilinogen => Hydroxymethylbilane. 4 Porphobilinogen + H2O <=> Hydroxymethylbilane + 4 Ammonia (R00084, EC 2.5.1.61). Catalysed by hydroxymethylbilane synthase: AX769_04640.
(6) Hydroxymethylbilane => Uroporphyrinogen III. Hydroxymethylbilane <=> Uroporphyrinogen III + H2O (R03165, EC 4.2.1.75). Catalysed by uroporphyrinogen-III synthase: AX769_04645.
(7) Uroporphyrinogen III => Coproporphyrinogen III. Uroporphyrinogen III <=> Coproporphyrinogen III + 4 CO2 (R03197, EC 4.1.1.37). Catalysed by uroporphyrinogen decarboxylase: AX769_04600.
(8) Coproporphyrinogen III => Protoporphyrinogen IX. Reaction R03220 or R06895. No gene is listed for this step.
(9) Protoporphyrinogen IX => Protoporphyrin. Protoporphyrinogen IX + 3 Oxygen <=> Protoporphyrin + 3 Hydrogen peroxide (R03222, EC 1.3.3.4). Catalysed by protoporphyrinogen/coproporphyrinogen III oxidase: AX769_04605.
(10) Protoporphyrin => Heme. Protoporphyrin + Fe2+ <=> Heme + 2 H+ (R00310, EC 4.98.1.1). Catalysed by protoporphyrin/coproporphyrin ferrochelatase: AX769_04635.

Heme biosynthesis, bacteria, glutamyl-tRNA => coproporphyrin III => heme (module M00926, partly present):
(1) L-Glutamyl-tRNA(Glu) => (S)-4-Amino-5-oxopentanoate. Reaction R04109. No gene is listed for this step.
(2) (S)-4-Amino-5-oxopentanoate => 5-Aminolevulinate. Reaction R02272 (AX769_04655), as in step 3 of module M00121.
(3) 5-Aminolevulinate => Porphobilinogen. Reaction R00036 (AX769_04650), as in step 4 of module M00121.
(4) Porphobilinogen => Hydroxymethylbilane. Reaction R00084 (AX769_04640), as in step 5 of module M00121.
(5) Hydroxymethylbilane => Uroporphyrinogen III. Reaction R03165 (AX769_04645), as in step 6 of module M00121.
(6) Uroporphyrinogen III => Coproporphyrinogen III. Reaction R03197 (AX769_04600), as in step 7 of module M00121.
(7) Coproporphyrinogen III => Coproporphyrin III. Coproporphyrinogen III + 3 Oxygen <=> Coproporphyrin III + 3 Hydrogen peroxide (R04178, EC 1.3.3.15). Catalysed by protoporphyrinogen/coproporphyrinogen III oxidase: AX769_04605.
(8) Coproporphyrin III => Fe-coproporphyrin III. Fe-coproporphyrin III + 2 H+ <=> Coproporphyrin III + Fe2+ (R11329, EC 4.99.1.9). Catalysed by protoporphyrin/coproporphyrin ferrochelatase: AX769_04635.
(9) Fe-coproporphyrin III => Heme. Reaction R11522. No gene is listed for this step.

De novo pyrimidine biosynthesis, glutamine (+ PRPP) => UMP (module M00051, partly present):
(1) L-Glutamine => Carbamoyl phosphate. 2 ATP + L-Glutamine + HCO3- + H2O <=> 2 ADP + Orthophosphate + L-Glutamate + Carbamoyl phosphate (R00575, EC 6.3.5.5). Catalysed by carbamoyl-phosphate synthase small subunit: AX769_12980.
(2) Carbamoyl phosphate => N-Carbamoyl-L-aspartate. Carbamoyl phosphate + L-Aspartate <=> Orthophosphate + N-Carbamoyl-L-aspartate (R01397, EC 2.1.3.2). Catalysed by aspartate carbamoyltransferase catalytic subunit: AX769_12995.
(3) N-Carbamoyl-L-aspartate => (S)-Dihydroorotate. (S)-Dihydroorotate + H2O <=> N-Carbamoyl-L-aspartate (R01993, EC 3.5.2.3). Catalysed by dihydroorotase: AX769_12990.
(4) (S)-Dihydroorotate => Orotate. (S)-Dihydroorotate + Quinone <=> Orotate + Hydroquinone (R01868, EC 1.3.5.2). Catalysed by dihydroorotate dehydrogenase: AX769_12025.
(5) Orotate + 5-Phospho-alpha-D-ribose 1-diphosphate => Orotidine 5'-phosphate. Orotidine 5'-phosphate + Diphosphate <=> Orotate + 5-Phospho-alpha-D-ribose 1-diphosphate (R01870, EC 2.4.2.10). Catalysed by orotate phosphoribosyltransferase: AX769_02305.
(6) Orotidine 5'-phosphate => UMP. Orotidine 5'-phosphate <=> UMP + CO2 (R00965, EC 4.1.1.23). Catalysed by orotidine-5'-phosphate decarboxylase: AX769_12970.

Ascorbate biosynthesis, animals, glucose-1P => ascorbate (module M00129, partly present):
(1) D-Glucose 1-phosphate => UDP-glucose. UTP + D-Glucose 1-phosphate <=> Diphosphate + UDP-glucose (R00289, EC 2.7.7.9). Catalysed by UTP--glucose-1-phosphate uridylyltransferase: AX769_07770.
(2) UDP-glucose => UDP-glucuronate. UDP-glucose + H2O + 2 NAD+ <=> UDP-glucuronate + 2 NADH + 2 H+ (R00286, EC 1.1.1.22). Catalysed by UDPglucose 6-dehydrogenase: AX769_13450, AX769_18200.
(3) UDP-glucuronate => beta-D-Glucuronoside. Reaction R01383. No gene is listed for this step.
(4) beta-D-Glucuronoside => D-Glucuronate. Reaction R01478. No gene is listed for this step.
(5) D-Glucuronate => L-Gulonate. L-Gulonate + NADP+ <=> D-Glucuronate + NADPH + H+ (R01481, EC 1.1.1.2). Catalysed by alcohol dehydrogenase (NADP+): AX769_17470.
(6) L-Gulonate => L-Gulono-1,4-lactone. L-Gulono-1,4-lactone + H2O <=> L-Gulonate (R02933, EC 3.1.1.17). Catalysed by gluconolactonase: AX769_20225.
(7) L-Gulono-1,4-lactone => Ascorbate. Reaction R03184 then R00647 or R10053. No gene is listed for this step.

Molybdenum cofactor biosynthesis, GTP => molybdenum cofactor (module M00880, partly present):
(1) GTP => (8S)-3',8-Cyclo-7,8-dihydroguanosine 5'-triphosphate. GTP + S-Adenosyl-L-methionine + Reduced acceptor <=> (8S)-3',8-Cyclo-7,8-dihydroguanosine 5'-triphosphate + 5'-Deoxyadenosine + L-Methionine + Acceptor (R09394, EC 4.1.99.22). Catalysed by GTP 3',8-cyclase: AX769_08105.
(2) (8S)-3',8-Cyclo-7,8-dihydroguanosine 5'-triphosphate => Precursor Z. (8S)-3',8-Cyclo-7,8-dihydroguanosine 5'-triphosphate + H2O <=> Precursor Z + Diphosphate (R11372, EC 4.6.1.17). Catalysed by cyclic pyranopterin monophosphate synthase: AX769_08170.
(3) Precursor Z => Molybdopterin. Precursor Z + 2 Thiocarboxy-[sulfur-carrier protein] <=> Molybdopterin + 2 Sulfur-carrier protein (R09395, EC 2.8.1.12). Catalysed by molybdopterin synthase catalytic subunit: AX769_08180.
(4) Molybdopterin => Adenylated molybdopterin. Reaction R09726. No gene is listed for this step.
(5) Adenylated molybdopterin => Molybdoenzyme molybdenum cofactor. Adenylated molybdopterin + Molybdate <=> Molybdoenzyme molybdenum cofactor + AMP + H2O (R09735, EC 2.10.1.1). Catalysed by molybdopterin molybdotransferase: AX769_05135.

Adenine ribonucleotide biosynthesis, IMP => ADP,ATP (module M00049, partly present):
(1) IMP => N6-(1,2-Dicarboxyethyl)-AMP. Reaction R01135. No gene is listed for this step.
(2) N6-(1,2-Dicarboxyethyl)-AMP => AMP. N6-(1,2-Dicarboxyethyl)-AMP <=> Fumarate + AMP (R01083, EC 4.3.2.2). Catalysed by adenylosuccinate lyase: AX769_02950.
(3) AMP => ADP. ATP + AMP <=> 2 ADP (R00127, EC 2.7.4.3). Catalysed by adenylate kinase: AX769_06120.
(4) ADP => ATP. ATP + NDP <=> ADP + Nucleoside triphosphate (R00331, EC 2.7.4.6). Catalysed by nucleoside-diphosphate kinase: AX769_10170.

C1-unit interconversion, prokaryotes (module M00140, partly present):
(1) Tetrahydrofolate => 5,10-Methylenetetrahydrofolate. 5,10-Methylenetetrahydrofolate + Glycine + H2O <=> Tetrahydrofolate + L-Serine (R00945, EC 2.1.2.1). Catalysed by glycine hydroxymethyltransferase: AX769_06680.
(2) 5,10-Methylenetetrahydrofolate <=> 5,10-Methenyltetrahydrofolate. 5,10-Methylenetetrahydrofolate + NADP+ <=> 5,10-Methenyltetrahydrofolate + NADPH (R01220, EC 1.5.1.5). Catalysed by methylenetetrahydrofolate dehydrogenase (NADP+) / methenyltetrahydrofolate cyclohydrolase: AX769_06685.
(3) 5,10-Methenyltetrahydrofolate <=> 10-Formyltetrahydrofolate. 5,10-Methenyltetrahydrofolate + H2O <=> 10-Formyltetrahydrofolate + H+ (R01655, EC 3.5.4.9). Catalysed by methylenetetrahydrofolate dehydrogenase (NADP+) / methenyltetrahydrofolate cyclohydrolase: AX769_06685.
(4) 10-Formyltetrahydrofolate => Tetrahydrofolate. Reaction R00943. No gene is listed for this step.

Further reactions:
Isochorismate => 2-Succinyl-5-enolpyruvyl-6-hydroxy-3-cyclohexene-1-carboxylate. Isochorismate + 2-Oxoglutarate <=> 2-Succinyl-5-enolpyruvyl-6-hydroxy-3-cyclohexene-1-carboxylate + CO2 (R08165, EC 2.2.1.9). Catalysed by 2-succinyl-5-enolpyruvyl-6-hydroxy-3-cyclohexene-1-carboxylate synthase: AX769_19180.
(1R,6R)-6-Hydroxy-2-succinylcyclohexa-2,4-diene-1-carboxylate => 2-Succinylbenzoate. 2-Succinylbenzoate + H2O <=> (1R,6R)-6-Hydroxy-2-succinylcyclohexa-2,4-diene-1-carboxylate (R04031, EC 4.2.1.113). Catalysed by o-succinylbenzoate synthase: AX769_19210.
2-Succinylbenzoate => 2-Succinylbenzoyl-CoA. ATP + 2-Succinylbenzoate + CoA <=> AMP + Diphosphate + 2-Succinylbenzoyl-CoA (R04030, EC 6.2.1.26). Catalysed by o-succinylbenzoate---CoA ligase: AX769_19200.
Malonyl-[acp] methyl ester => 3-Ketoglutaryl-[acp] methyl ester. Malonyl-[acp] methyl ester + Malonyl-[acyl-carrier protein] <=> 3-Ketoglutaryl-[acp] methyl ester + CO2 + Acyl-carrier protein (R10115, EC 2.3.1.179). Catalysed by 3-oxoacyl-[acyl-carrier-protein] synthase II: AX769_13745, AX769_20025.
3-Ketoglutaryl-[acp] methyl ester => 3-Hydroxyglutaryl-[acp] methyl ester. 3-Ketoglutaryl-[acp] methyl ester + NADPH + H+ <=> 3-Hydroxyglutaryl-[acp] methyl ester + NADP+ (R10116, EC 1.1.1.100). Catalysed by 3-oxoacyl-[acyl-carrier protein] reductase: AX769_07295, AX769_11610, AX769_12655, AX769_16460, AX769_16590, AX769_18995, AX769_19625.
Glutaryl-[acp] methyl ester => 3-Ketopimeloyl-[acp] methyl ester. Glutaryl-[acp] methyl ester + Malonyl-[acyl-carrier protein] <=> 3-Ketopimeloyl-[acp] methyl ester + CO2 + Acyl-carrier protein (R10119, EC 2.3.1.179). Catalysed by 3-oxoacyl-[acyl-carrier-protein] synthase II: AX769_13745, AX769_20025.
3-Ketopimeloyl-[acp] methyl ester => 3-Hydroxypimeloyl-[acp] methyl ester. 3-Ketopimeloyl-[acp] methyl ester + NADPH + H+ <=> 3-Hydroxypimeloyl-[acp] methyl ester + NADP+ (R10120, EC 1.1.1.100). Catalysed by 3-oxoacyl-[acyl-carrier protein] reductase: AX769_07295, AX769_11610, AX769_12655, AX769_16460, AX769_16590, AX769_18995, AX769_19625.
Demethylmenaquinol => Menaquinol. Demethylmenaquinol + S-Adenosyl-L-methionine <=> Menaquinol + S-Adenosyl-L-homocysteine (R09736, EC 2.1.1.163). Catalysed by demethylmenaquinone methyltransferase / 2-methoxy-6-polyprenyl-1,4-benzoquinol methylase: AX769_19165.
2-Methoxy-6-all-trans-polyprenyl-1,4-benzoquinol => 5-Methoxy-2-methyl-3-(all-trans-polyprenyl)benzene-1,4-diol. S-Adenosyl-L-methionine + 2-Methoxy-6-all-trans-polyprenyl-1,4-benzoquinol <=> S-Adenosyl-L-homocysteine + 5-Methoxy-2-methyl-3-(all-trans-polyprenyl)benzene-1,4-diol (R09737, EC 2.1.1.201). Catalysed by demethylmenaquinone methyltransferase / 2-methoxy-6-polyprenyl-1,4-benzoquinol methylase: AX769_19165.
3-Hydroxy-L-kynurenine => 3-Hydroxyanthranilate. 3-Hydroxy-L-kynurenine + H2O <=> 3-Hydroxyanthranilate + L-Alanine (R02668, EC 3.7.1.3). Catalysed by kynureninase: AX769_07975.
D-Fructose 6-phosphate => D-Mannose 6-phosphate. D-Mannose 6-phosphate <=> D-Fructose 6-phosphate (R00772, EC 5.3.1.8). Catalysed by mannose-6-phosphate isomerase: AX769_16800, AX769_18005.
7,8-Dihydroneopterin => 6-(Hydroxymethyl)-7,8-dihydropterin. 7,8-Dihydroneopterin <=> Glycolaldehyde + 6-(Hydroxymethyl)-7,8-dihydropterin (R03504, EC 4.1.2.25). Catalysed by 7,8-dihydroneopterin aldolase/epimerase/oxygenase: AX769_04805.
6-(Hydroxymethyl)-7,8-dihydropterin => Dihydropteroate. 6-(Hydroxymethyl)-7,8-dihydropterin + 4-Aminobenzoate <=> Dihydropteroate + H2O (R03066, EC 2.5.1.15). Catalysed by dihydropteroate synthase: AX769_01740, AX769_04800.
6-Hydroxymethyl-7,8-dihydropterin diphosphate => Dihydropteroate. 6-Hydroxymethyl-7,8-dihydropterin diphosphate + 4-Aminobenzoate <=> Diphosphate + Dihydropteroate (R03067, EC 2.5.1.15). Catalysed by dihydropteroate synthase: AX769_01740, AX769_04800.
Dihydropteroate => Dihydrofolate. ATP + Dihydropteroate + L-Glutamate <=> ADP + Orthophosphate + Dihydrofolate (R02237, EC 6.3.2.12, 6.3.2.17). Catalysed by dihydrofolate synthase / folylpolyglutamate synthase: AX769_10160.
2-Oxo-3-hydroxy-4-phosphobutanoate <=> O-Phospho-4-hydroxy-L-threonine. O-Phospho-4-hydroxy-L-threonine + 2-Oxoglutarate <=> 2-Oxo-3-hydroxy-4-phosphobutanoate + L-Glutamate (R05085, EC 2.6.1.52). Catalysed by phosphoserine aminotransferase: AX769_07100.
Pyridoxine phosphate => Pyridoxal phosphate. Pyridoxine phosphate + Oxygen <=> Hydrogen peroxide + Pyridoxal phosphate (R00278, EC 1.4.3.5). Catalysed by pyridoxamine 5'-phosphate oxidase: AX769_03145, AX769_14760.
2-Dehydropantoate => (R)-Pantoate. (R)-Pantoate + NADP+ <=> 2-Dehydropantoate + NADPH + H+ (R02472, EC 1.1.1.169). Catalysed by 2-dehydropantoate 2-reductase: AX769_02710, AX769_02730, AX769_11315, AX769_16740, AX769_17715.
L-Valine <=> 3-Methyl-2-oxobutanoic acid. L-Valine + 2-Oxoglutarate <=> 3-Methyl-2-oxobutanoic acid + L-Glutamate (R01214, EC 2.6.1.42). Catalysed by branched-chain amino acid aminotransferase: AX769_15640.
3-Aminopropanal => beta-Alanine. 3-Aminopropanal + NAD+ + H2O <=> beta-Alanine + NADH + H+ (R00904, EC 1.2.1.3). Catalysed by aldehyde dehydrogenase (NAD+): AX769_00265.
D-Ribose 5-phosphate + D-Glyceraldehyde 3-phosphate + L-Glutamine => Pyridoxal phosphate. D-Ribose 5-phosphate + D-Glyceraldehyde 3-phosphate + L-Glutamine <=> Pyridoxal phosphate + L-Glutamate + 3 H2O + Orthophosphate (R10089, EC 4.3.3.6). Catalysed by pyridoxal 5'-phosphate synthase pdxS subunit: AX769_13190; pyridoxal 5'-phosphate synthase pdxT subunit: AX769_13185.
Chorismate => 4-Amino-4-deoxychorismate. Chorismate + L-Glutamine <=> 4-Amino-4-deoxychorismate + L-Glutamate (R01716, EC 2.6.1.85). Catalysed by para-aminobenzoate synthetase component II: AX769_04275; para-aminobenzoate synthetase component I: AX769_14270.
4-Amino-4-deoxychorismate => 4-Aminobenzoate. 4-Amino-4-deoxychorismate <=> 4-Aminobenzoate + Pyruvate (R05553, EC 4.1.3.38). Catalysed by 4-amino-4-deoxychorismate lyase: AX769_19370.
Phylloquinone => Phylloquinol. Phylloquinone + NADH + H+ <=> Phylloquinol + NAD+ (R03816, EC 1.6.5.2). Catalysed by NAD(P)H dehydrogenase (quinone): AX769_10400, AX769_20615.
Heme => Heme O. Heme + H2O + trans,trans-Farnesyl diphosphate <=> Heme O + Diphosphate (R07411, EC 2.5.1.141). Catalysed by heme o synthase: AX769_12720.
Heme O => Heme A. Heme O + H2O + 2 Acceptor <=> Heme A + 2 Reduced acceptor (R07412, EC 1.17.99.9). Catalysed by heme a synthase: AX769_01215, AX769_12710.
Menaquinone => Menaquinol. Menaquinone + H+ + NADH <=> Menaquinol + NAD+ (R02964, EC 1.6.5.2). Catalysed by NAD(P)H dehydrogenase (quinone): AX769_10400, AX769_20615.
NAD+ => NADP+. ATP + NAD+ <=> ADP + NADP+ (R00104, EC 2.7.1.23). Catalysed by NAD+ kinase: AX769_04890, AX769_11055.
Tetrahydrofolate <=> THF-L-glutamate. ATP + Tetrahydrofolate + L-Glutamate <=> ADP + Orthophosphate + THF-L-glutamate (R00942, EC 6.3.2.17). Catalysed by dihydrofolate synthase / folylpolyglutamate synthase: AX769_10160.
Enzyme N6-(dihydrolipoyl)lysine <=> Enzyme N6-(lipoyl)lysine. Enzyme N6-(dihydrolipoyl)lysine + NAD+ <=> Enzyme N6-(lipoyl)lysine + NADH + H+ (R07618, EC 1.8.1.4). Catalysed by dihydrolipoyl dehydrogenase: AX769_13410.
L-Methionine => S-Adenosyl-L-methionine. Orthophosphate + Diphosphate + S-Adenosyl-L-methionine <=> ATP + L-Methionine + H2O (R00177, EC 2.5.1.6). Catalysed by S-adenosylmethionine synthetase: AX769_12955.
Nicotinamide => Nicotinate. Nicotinamide + H2O <=> Nicotinate + Ammonia (R01268, EC 3.5.1.19). Catalysed by nicotinamidase/pyrazinamidase: AX769_18440.
Nicotinate => Nicotinate D-ribonucleotide. Nicotinate D-ribonucleotide + Diphosphate + ADP + Orthophosphate <=> Nicotinate + 5-Phospho-alpha-D-ribose 1-diphosphate + ATP + H2O + H+ (R01724, EC 6.3.4.21). Catalysed by nicotinate phosphoribosyltransferase: AX769_09385.
L-Cysteine => [Enzyme]-S-sulfanylcysteine. [Enzyme]-cysteine + L-Cysteine <=> [Enzyme]-S-sulfanylcysteine + L-Alanine (R07460, EC 2.8.1.7). Catalysed by cysteine desulfurase: AX769_15235, AX769_20130.
Octanoic acid => [Lipoyl-carrier protein E2]-N6-octanoyl-L-lysine. ATP + Octanoic acid + Lipoyl-carrier protein E2 <=> [Lipoyl-carrier protein E2]-N6-octanoyl-L-lysine + AMP + Diphosphate (R12429, EC 6.3.1.20). Catalysed by lipoate---protein ligase: AX769_01660.
THF-polyglutamate <=> THF-polyglutamate. ATP + THF-polyglutamate(n) + L-Glutamate <=> ADP + Orthophosphate + THF-polyglutamate(n+1) (R04241, EC 6.3.2.17). Catalysed by dihydrofolate synthase / folylpolyglutamate synthase: AX769_10160.

Modules complete in this genome:
Pyrimidine ribonucleotide biosynthesis, UMP => UDP/UTP,CDP/CTP (M00052)
NAD biosynthesis, aspartate => quinolinate => NAD (M00115)
Coenzyme A biosynthesis, pantothenate => CoA (M00120)
Pyridoxal phosphate biosynthesis, R5P + glyceraldehyde-3P + glutamine => pyridoxal-P (M00916)
